# Vancomycin resistance - Vibrio anguillarum M3
KEGG pathway lag01502
Organism: Vibrio anguillarum M3 (Prokaryotes > Bacteria > other Gammaproteobacteria > Vibrio)
The steps and any description are KEGG's general ones. This genome's genes are matched to them by orthology.
Only part of this genome's gene assignments is listed here.
Class: Human Diseases > Drug resistance: antimicrobial

Vancomycin (VCM) is a glycopeptide antibiotic agent that inhibits the synthesis of peptidolgycan in the production of bacterial cell walls. It is active in most Gram-positive bacteria and acts by binding to the D-Ala-D-Ala C-terminus of pentapeptide, thus blocking the addition of subunits to the peptidoglycan backbone. The resistance to VCM was first described among enterococci in the late 1980s in Europe. Subsequently, vancomycin-resistant enteococci (VRE) have been observed in many countries. The genes encoding resistance are carried on plasmids that can tranfer themselves from cell to cell and on tranponsons that can jump from plamids to the chromosome. Up to now, at least six resistance operon types are characterized, namely VanA, VanB, VanC, VanD, VanE and VanG. The VanA and VanB operons are detected on plasmids or in the chromosome, whereas the rest are found in the chromosome. In addition, Streptomyces, which is non-pathogenic, non-glycopeptide-producing actinomycete, also shows high-level resistance to VCM. In Streptomyces, novel genes (vanK and vanJ) are characterized with no counterparts found in the resistance clusters of pathogenic bacteria. The expression of vancomycin resistance pathway is induced by the VanS-VanR two component system, and D-Ala-D-Lac or D-Ala-D-Ser dipsipeptides are formed in place of D-Ala-D-Ala dipeptide. Thus, VCM cannot bind to pentadepsipeptide[D-Lac] or pentadepsipeptide[D-Ser]. The D-Ala-D-Lac variation shows high levels of resistance to VCM, especially in VanA type, wheras the D-Ala-D-Ser variation shows low levels of resistance. The modified pepidoglycan can interact with cross-linking enzymes (PBPs), thus cell wall is successfully formed.

Genes:
- mraY (N175_04030): phospho-N-acetylmuramoyl-pentapeptide-transferase [K01000; EC 2.7.8.13]
- alr (N175_14170): alanine racemase [K01775; EC 5.1.1.1]
- murF (N175_04025): UDP-N-acetylmuramoyl-tripeptide--D-alanyl-D-alanine ligase [K01929; EC 6.3.2.10]
